Cardiolipin Biosynthesis CL(18:1(9Z)/20:4(5Z,8Z,11Z,14Z)/16:1(9Z)/20:2(11Z,14Z)) (PW298636)

Organism: Mus musculus
Category: Metabolic
Propagated by homology from PW217265

Summary:
Cardiolipin (CL) is an important component of the inner mitochondrial membrane where it constitutes about 20% of the total lipid composition. It is essential for the optimal function of numerous enzymes that are involved in mitochondrial energy metabolism (Wikipedia). Cardiolipin biosynthesis occurs mainly in the mitochondria, but there also exists an alternative synthesis route for CDP-diacylglycerol that takes place in the endoplasmic reticulum. This second route may supplement this pathway. All membrane-localized enzymes are coloured dark green in the image. First, dihydroxyacetone phosphate (or glycerone phosphate) from glycolysis is used by the cytosolic enzyme glycerol-3-phosphate dehydrogenase [NAD(+)] to synthesize sn-glycerol 3-phosphate. Second, the mitochondrial outer membrane enzyme glycerol-3-phosphate acyltransferase esterifies an acyl-group to the sn-1 position of sn-glycerol 3-phosphate to form 1-acyl-sn-glycerol 3-phosphate (lysophosphatidic acid or LPA). Third, the enzyme 1-acyl-sn-glycerol-3-phosphate acyltransferase converts LPA into phosphatidic acid (PA or 1,2-diacyl-sn-glycerol 3-phosphate) by esterifying an acyl-group to the sn-2 position of the glycerol backbone. PA is then transferred to the inner mitochondrial membrane to continue cardiolipin synthesis. Fourth, magnesium-dependent phosphatidate cytidylyltransferase catalyzes the conversion of PA into CDP-diacylglycerol. Fifth, CDP-diacylglycerol--glycerol-3-phosphate 3-phosphatidyltransferase synthesizes phosphatidylglycerophosphate (PGP). Sixth, phosphatidylglycerophosphatase and protein-tyrosine phosphatase dephosphorylates PGP to form phosphatidylglycerol (PG). Last, cardiolipin synthase catalyzes the synthesis of cardiolipin by transferring a phosphatidyl group from a second CDP-diacylglycerol to PG. It requires a divalent metal cation cofactor.

Proteins:
Glycerol-3-phosphate dehydrogenase [NAD(+)], cytoplasmic (Gpd1, P13707); Glycerol-3-phosphate dehydrogenase [NAD(+)], cytoplasmic (Gpd1, Q5DTS5); 1-Acyl-sn-glycerol-3-phosphate acyltransferase epsilon (Agpat5, Q9D1E8); 1-acyl-sn-glycerol-3-phosphate acyltransferase epsilon (Agpat5, Q8CGN6); Phosphatidate cytidylyltransferase 2 (Cds2, Q99L43); Phosphatidate cytidylyltransferase 2 (Cds2, Q6NSU1); CDP-diacylglycerol--glycerol-3-phosphate 3-phosphatidyltransferase, mitochondrial (Pgs1, Q8BHF7); CDP-diacylglycerol--glycerol-3-phosphate 3-phosphatidyltransferase, mitochondrial (Pgs1, Q8R4R7); Phosphatidylglycerophosphatase and protein-tyrosine phosphatase 1 (Ptpmt1, Q66GT5); Phosphatidylglycerophosphatase and protein-tyrosine phosphatase 1 (Ptpmt1, Q9D622); Glycerol-3-phosphate acyltransferase; Cardiolipin synthase

Genes in the diagram:
Gpam, Crls1

Metabolites:
Arachidonyl-CoA; CDP-DG(18:1(9Z)/20:4(5Z,8Z,11Z,14Z)); Coenzyme A; Cytidine monophosphate; Cytidine triphosphate; Dihydroxyacetone phosphate; Glycerol 3-phosphate; Hydrogen Ion; LysoPA(18:1(9Z)/0:0); NAD; NADH; Oleoyl-CoA; PA(18:1(9Z)/20:4(5Z,8Z,11Z,14Z)); PG(16:0/16:0); PGP(18:1(9Z)/20:4(5Z,8Z,11Z,14Z)); Phosphate; Pyrophosphate; Water

Reactions among these elements:
1. Dihydroxyacetone phosphate + NADH => Glycerol 3-phosphate + NAD; enzyme: Glycerol-3-phosphate dehydrogenase [NAD(+)], cytoplasmic (Gpd1)
2. Oleoyl-CoA + Glycerol 3-phosphate => Coenzyme A + LysoPA(18:1(9Z)/0:0); enzyme: Glycerol-3-phosphate acyltransferase (Gpam), glycerol-3-phosphate acyltransferase
3. LysoPA(18:1(9Z)/0:0) + Arachidonyl-CoA => PA(18:1(9Z)/20:4(5Z,8Z,11Z,14Z)) + Coenzyme A; enzyme: 1-Acyl-sn-glycerol-3-phosphate acyltransferase epsilon (Agpat5)
4. Cytidine triphosphate + PA(18:1(9Z)/20:4(5Z,8Z,11Z,14Z)) => Pyrophosphate + CDP-DG(18:1(9Z)/20:4(5Z,8Z,11Z,14Z)); enzyme: Phosphatidate cytidylyltransferase 2 (Cds2)
5. CDP-DG(18:1(9Z)/20:4(5Z,8Z,11Z,14Z)) + Glycerol 3-phosphate => PGP(18:1(9Z)/20:4(5Z,8Z,11Z,14Z)) + Cytidine monophosphate; enzyme: CDP-diacylglycerol--glycerol-3-phosphate 3-phosphatidyltransferase, mitochondrial (Pgs1)